# Cardiolipin Biosynthesis CL(13:0/i-15:0/i-19:0/21:0) (SMP0272370)

Organism: Mus musculus
Category: Metabolite Pathway / Metabolic

## Summary
Cardiolipin (CL) is an important component of the inner mitochondrial membrane where it constitutes about 20% of the total lipid composition. It is essential for the optimal function of numerous enzymes that are involved in mitochondrial energy metabolism (Wikipedia). Cardiolipin biosynthesis occurs mainly in the mitochondria, but there also exists an alternative synthesis route for CDP-diacylglycerol that takes place in the endoplasmic reticulum. This second route may supplement this pathway. All membrane-localized enzymes are coloured dark green in the image. First, dihydroxyacetone phosphate (or glycerone phosphate) from glycolysis is used by the cytosolic enzyme glycerol-3-phosphate dehydrogenase [NAD(+)] to synthesize sn-glycerol 3-phosphate. Second, the mitochondrial outer membrane enzyme glycerol-3-phosphate acyltransferase esterifies an acyl-group to the sn-1 position of sn-glycerol 3-phosphate to form 1-acyl-sn-glycerol 3-phosphate (lysophosphatidic acid or LPA). Third, the enzyme 1-acyl-sn-glycerol-3-phosphate acyltransferase converts LPA into phosphatidic acid (PA or 1,2-diacyl-sn-glycerol 3-phosphate) by esterifying an acyl-group to the sn-2 position of the glycerol backbone. PA is then transferred to the inner mitochondrial membrane to continue cardiolipin synthesis. Fourth, magnesium-dependent phosphatidate cytidylyltransferase catalyzes the conversion of PA into CDP-diacylglycerol. Fifth, CDP-diacylglycerol--glycerol-3-phosphate 3-phosphatidyltransferase synthesizes phosphatidylglycerophosphate (PGP). Sixth, phosphatidylglycerophosphatase and protein-tyrosine phosphatase dephosphorylates PGP to form phosphatidylglycerol (PG). Last, cardiolipin synthase catalyzes the synthesis of cardiolipin by transferring a phosphatidyl group from a second CDP-diacylglycerol to PG. It requires a divalent metal cation cofactor.

## References
PMID 3027100, PMID 3755721, PMID 3015943, PMID 1721057, PMID 16682971, PMID 16141072